Reactions with no subsystem in Shewanella baltica (strain OS185) (part 1 of 5)
Subsystem of Path2Models BMID000000141705, a genome-scale metabolic model of Shewanella baltica (strain OS185). It holds 814 reactions and 586 genes.

reaction | equation | compartment | EC | gene rule | PMID
MNXR17316_i: R07462 | C15814 <-> C15815 | intracellular | 2.7.7.73 | Shew185_2321 | -
MNXR17319_i: R07465 | 2-iminoacetate + C15815 + L-tyrosine zwitterion <-> 4-methyl-5-(2-phosphonatooxyethyl)thiazole(2-) | intracellular | - | Shew185_2319 | -
MNXR17318_i: R07464 | 4-methyl-5-(2-phosphonatooxyethyl)thiazole(2-) <-> C15815 + 1-deoxy-D-xylulose 5-phosphate(2-) + L-tyrosine zwitterion | intracellular | - | Shew185_2319 or Shew185_2318 | -
MNXR24802_i | 2-iminoacetate + 1-deoxy-D-xylulose 5-phosphate(2-) + a thiocarboxy-adenylated-[ThiS-Protein] <-> a ThiS sulfur-carrier protein + 2 H2O + (R,Z)- 2-(2-carboxy-4-methylthiazol-5(2H)-ylidene)ethyl phosphate | intracellular | 2.8.1.10 | MetaCyc_GJ99_2382_MONOMER | -
MNXR24017_i | diphosphate(3-) + a carboxy-adenylated-[ThiS sulfur-carrier protein] <-> a ThiS sulfur-carrier protein + ATP | intracellular | 2.7.7.73 | - | -
MNXR62641_i | 2 H(+) + 2-Methyl-4-amino-5-hydroxymethylpyrimidine diphosphate + (R,Z)- 2-(2-carboxy-4-methylthiazol-5(2H)-ylidene)ethyl phosphate <-> diphosphate(3-) + CO(2) + thiamine(1+) monophosphate(2-) | intracellular | 2.5.1.3 | MetaCyc_GJ99_2385_MONOMER | -
MNXR48459_i: 3-methyl-2-oxobutanoate:[dihydrolipoyllysine-residue (2-methylpropanoyl)transferase] lipoyllysine 2-oxidoreductase (decarboxylating, acceptor-2-methylpropanoylating) | H(+) + 3-methyl-2-oxobutanoate + Enzyme N6-(lipoyl)lysine <-> CO(2) + [Dihydrolipoyllysine-residue (2-methylpropanoyl)transferase] S-(2-methylpropanoyl)dihydrolipoyllysine | intracellular | 1.2.4.4 | Shew185_2149 or Shew185_2150 | -
MNXR48658_i: (S)-3-Methyl-2-oxopentanoate:[dihydrolipoyllysine-residue (2-methylpropanoyl)transferase] lipoyllysine 2-oxidoreductase (decarboxylating, acceptor-2-methylpropanoylating) | H(+) + (S)-3-methyl-2-oxovalerate + Enzyme N6-(lipoyl)lysine <-> CO(2) + [Dihydrolipoyllysine-residue (2-methylpropanoyl)transferase] S-(2-methylbutanoyl)dihydrolipoyllysine | intracellular | 1.2.4.4 | Shew185_2149 or Shew185_2150 | -
MNXR48460_i: 4-methyl-2-oxopentanoate:[dihydrolipoyllysine-residue (2-methylpropanoyl)transferase] lipoyllysine 2-oxidoreductase (decarboxylating, acceptor-2-methylpropanoylating) | H(+) + 4-methyl-2-oxopentanoate + Enzyme N6-(lipoyl)lysine <-> CO(2) + [Dihydrolipoyllysine-residue (2-methylpropanoyl)transferase] S-(3-methylbutanoyl)dihydrolipoyllysine | intracellular | 1.2.4.4 | Shew185_2149 or Shew185_2150 | -
MNXR4132_i: pyruvate:NAD+ 2-oxidoreductase (CoA-acetylating) | CoA + pyruvate + NAD(+) <-> NADH(2-) + CO(2) + acetyl-CoA(4-) | intracellular | 1.2.1.-, 1.2.1.51, 1.2.4.1, 1.8.1.4, 2.3.1.12 | Shew185_2690 or Shew185_3932 or Shew185_3933 or Shew185_3934 or MetaCyc_GJ99_4061_MONOMER | -
MNXR48676_i: Acetyl-CoA:carbon-dioxide ligase (ADP-forming) | acetyl-CoA(4-) + Carboxybiotin-carboxyl-carrier protein <-> malonyl-CoA(5-) + Holo-[carboxylase] | intracellular | 6.4.1.2 | Shew185_3855 | -
MNXR48675_i: biotin-carboxyl-carrier-protein:carbon-dioxide ligase (ADP-forming) | ATP + bicarbonate + Holo-[carboxylase] <-> Carboxybiotin-carboxyl-carrier protein + ADP + phosphate | intracellular | 6.3.4.14 | Shew185_3855 | -
MNXR19386_i | CoA + CO(2) + an acetoacetyl-[acp] <-> acetyl-CoA(4-) + a malonyl-[acp] | intracellular | 2.3.1.180 | MetaCyc_GJ99_345_MONOMER or MetaCyc_GJ99_1582_MONOMER | -
MNXR62388_i | a 3-oxo-glutaryl-[acp] methyl ester + CoA + CO(2) <-> a malonyl-[acp] + malonyl-CoA methyl ester | intracellular | 2.3.1.180 | - | -
MNXR37413_i | a 3-oxo-pimelyl-[acp] methyl ester + CO(2) + holo-[acyl-carrier protein] <-> a glutaryl-[acp] methyl ester + a malonyl-[acp] | intracellular | 2.3.1.41 | MetaCyc_GJ99_1754_MONOMER or MetaCyc_GJ99_2750_MONOMER or MetaCyc_GJ99_2764_MONOMER | -
MNXR21508_i | H(+) + an enoylglutaryl-[acp] methyl ester + NADPH <-> a glutaryl-[acp] methyl ester + NADP(+) | intracellular | 1.3.1.10 | - | -
MNXR20967_i | H(+) + a trans-Δ3-cis-Δ7-tetradecenoyl-[acp] + NADPH <-> a cis-Δ7-tetradecenoyl-[acp] + NADP(+) | intracellular | 1.3.1.10 | - | -
MNXR37316_i | a 3-oxo-cis-Δ9-hexadecenoyl-[acp] + CO(2) + holo-[acyl-carrier protein] <-> a cis-Δ7-tetradecenoyl-[acp] + a malonyl-[acp] | intracellular | 2.3.1.41 | MetaCyc_GJ99_2844_MONOMER | -
MNXR64084_i | a cis-delta15-C34:1-[acp] + a malonyl-[acp] <-> a cis-delta17-3-oxo-C36:1-[acp] + CO(2) + holo-[acyl-carrier protein] | intracellular | 2.3.1.41 | MetaCyc_GJ99_1754_MONOMER or MetaCyc_GJ99_2750_MONOMER or MetaCyc_GJ99_2764_MONOMER | -
MNXR37315_i | a 3-oxo-cis-Δ7-tetradecenoyl-[acp] + CO(2) + holo-[acyl-carrier protein] <-> a cis-Δ5-dodecenoyl-[acp] + a malonyl-[acp] | intracellular | 2.3.1.41 | MetaCyc_GJ99_2844_MONOMER or MetaCyc_GJ99_1754_MONOMER or MetaCyc_GJ99_2750_MONOMER or MetaCyc_GJ99_2764_MONOMER | -
MNXR24132_i | H(+) + a trans-Δ3-cis-Δ5-dodecenoyl-[acp] + NADPH <-> a cis-Δ5-dodecenoyl-[acp] + NADP(+) | intracellular | 1.3.1.10 | - | -
MNXR20969_i | H(+) + a 3-oxo-cis-Δ9-hexadecenoyl-[acp] + NADPH <-> a 3R-hydroxy cis Δ9-hexadecenoyl-[acp] + NADP(+) | intracellular | 1.1.1.100 | - | -
MNXR20970_i | a 3R-hydroxy cis Δ9-hexadecenoyl-[acp] <-> a trans-Δ3-cis-Δ9-hexadecenoyl-[acp] + H2O | intracellular | 4.2.1.59 | - | -
MNXR20971_i | H(+) + a trans-Δ3-cis-Δ9-hexadecenoyl-[acp] + NADPH <-> NADP(+) + a palmitoleoyl-[acp] | intracellular | 1.3.1.10 | - | -
MNXR37224_i | (KDO)2-(palmitoleoyl)-lipid IVA + holo-[acyl-carrier protein] <-> a palmitoleoyl-[acp] + (KDO)2-lipid IVA | intracellular | 2.3.1.- | - | -
MNXR36778_i | a 3-oxo-cis-vaccenoyl-[acp] + CO(2) + holo-[acyl-carrier protein] <-> a palmitoleoyl-[acp] + a malonyl-[acp] | intracellular | 2.3.1.179 | - | -
MNXR37888_i | H2O + a palmitoleoyl-[acp] <-> H(+) + holo-[acyl-carrier protein] + palmitoleate | intracellular | 3.1.2.14 | - | -
MNXR37931_i | a cis-Δ3-decenoyl-[acp] + a malonyl-[acp] <-> a 3-oxo-cis-Δ5-dodecenoyl-[acp] + CO(2) + holo-[acyl-carrier protein] | intracellular | - | MetaCyc_GJ99_345_MONOMER or MetaCyc_GJ99_1582_MONOMER | -
MNXR24130_i | H(+) + a 3-oxo-cis-Δ5-dodecenoyl-[acp] + NADPH <-> a 3R-hydroxy cis Δ5-dodecenoyl-[acp] + NADP(+) | intracellular | 1.1.1.100 | - | -
MNXR24131_i | a trans-Δ3-cis-Δ5-dodecenoyl-[acp] + H2O <-> a 3R-hydroxy cis Δ5-dodecenoyl-[acp] | intracellular | 4.2.1.59 | - | -
MNXR21506_i | H(+) + a 3-oxo-glutaryl-[acp] methyl ester + NADPH <-> a 3R-hydroxyglutaryl-[acp] methyl ester + NADP(+) | intracellular | 1.1.1.100 | - | -
MNXR21507_i | a 3R-hydroxyglutaryl-[acp] methyl ester <-> an enoylglutaryl-[acp] methyl ester + H2O | intracellular | 4.2.1.59 | - | -
MNXR21510_i | H(+) + a 3-oxo-pimelyl-[acp] methyl ester + NADPH <-> a 3R-hydroxypimelyl-[acp] methyl ester + NADP(+) | intracellular | 1.1.1.100 | - | -
MNXR21511_i | a 3R-hydroxypimelyl-[acp] methyl ester <-> an enoylpimelyl-[acp] methyl ester + H2O | intracellular | 4.2.1.59 | - | -
MNXR21512_i | H(+) + an enoylpimelyl-[acp] methyl ester + NADPH <-> a pimelyl-[acp] methyl ester + NADP(+) | intracellular | 1.3.1.10 | - | -
MNXR21513_i | H(+) + a pimelyl-[acp] + methanol <-> a pimelyl-[acp] methyl ester + H2O | intracellular | 3.1.1.85 | - | -
MNXR19616_i | H(+) + NADPH + a 3-oxoacyl-[acp] <-> NADP(+) + a (3R)-3-hydroxyacyl-[acyl-carrier protein] | intracellular | 1.1.1.100 | - | -
MNXR19611_i | H2O + a trans-2-enoyl-[acyl-carrier protein] <-> a (3R)-3-hydroxyacyl-[acyl-carrier protein] | intracellular | 4.2.1.59 | - | -
MNXR2261_i: reduced-riboflavin:NADP+ oxidoreductase | 2 H(+) + riboflavin + NADPH <-> H(+) + reduced riboflavin + NADP(+) | intracellular | 1.5.1.30, 1.5.1.41 | MetaCyc_GJ99_1107_MONOMER or MetaCyc_GJ99_3984_MONOMER | -
MNXR61357_i: 3-succinoylsemialdehyde-pyridine dehydrogenase | 2 H(+) + NADPH + 4-oxo-4-(pyridin-3-yl)butanoate <-> 4-oxo-4-(pyridin-3-yl)butanal + H2O + NADP(+) | intracellular | 1.2.1.83 | - | -
MNXR61355_i: pesudooxynicotine oxidase | H2O + dioxygen + pseudooxynicotine <-> 4-oxo-4-(pyridin-3-yl)butanal + hydrogen peroxide + methylammonium | intracellular | 1.4.3.24 | - | -
MNXR20331_i | H(+) + a trans-2-enoyl-[acyl-carrier protein] + NADPH <-> NADP(+) + a 2,3,4-saturated fatty acyl-[acp] | intracellular | 1.3.1.10 | - | -
MNXR20330_i | H(+) + NADH(2-) + a trans-2-enoyl-[acyl-carrier protein] <-> a 2,3,4-saturated fatty acyl-[acp] + NAD(+) | intracellular | 1.3.1.9 | - | -
MNXR36837_i | CO(2) + a 3-oxoacyl-[acp] + holo-[acyl-carrier protein] <-> a 2,3,4-saturated fatty acyl-[acp] + a malonyl-[acp] | intracellular | 2.3.1.41 | MetaCyc_GJ99_342_MONOMER or MetaCyc_GJ99_345_MONOMER or MetaCyc_GJ99_1582_MONOMER or MetaCyc_GJ99_1754_MONOMER or MetaCyc_GJ99_2750_MONOMER or MetaCyc_GJ99_2764_MONOMER | -
MNXR63931_i | a 1,2-diacylglycerol-3-phosphate + holo-[acyl-carrier protein] <-> 1-acyl-sn-glycerol 3-phosphate + a 2,3,4-saturated fatty acyl-[acp] | intracellular | 2.3.1.51 | MetaCyc_GJ99_3920_MONOMER | -
MNXR61130_i: acyl-ACP:sn-glycerol-3-phosphate 1-O-acyltransferase | sn-glycerol 3-phosphate(2-) + acyl-[acyl-carrier protein] <-> 1-acyl-sn-glycerol 3-phosphate + holo-[acyl-carrier protein] | intracellular | 2.3.1.15 | MetaCyc_GJ99_1753_MONOMER or MetaCyc_GJ99_4313_MONOMER | -
MNXR61131_i: acyl-ACP:1-acyl-sn-glycerol-3-phosphate 2-O-acyltransferase | a 1,2-diacylglycerol-3-phosphate + holo-[acyl-carrier protein] <-> 1-acyl-sn-glycerol 3-phosphate + acyl-[acyl-carrier protein] | intracellular | 2.3.1.51 | MetaCyc_GJ99_3920_MONOMER | -
RXN-13835 | acyl-[acyl-carrier protein] + a reduced flavodoxin + dioxygen <-> a 7-hydroxy-long-chain acyl-[acp]: + an oxidized flavodoxin + H2O | intracellular | - | - | -
RXN-13836 | a 7-hydroxy-long-chain acyl-[acp]: + a reduced flavodoxin + dioxygen <-> a 7,8-dihydroxy-long-chain acyl-[acp]: + an oxidized flavodoxin + H2O | intracellular | - | - | -
RXN-13834 | acyl-[acyl-carrier protein] + 2 a reduced flavodoxin + 3 dioxygen <-> a pimelyl-[acp] + an n-alkanal + 2 an oxidized flavodoxin + 3 H2O + H(+) | intracellular | - | - | -
MNXR37414_i | H(+) + a pimelyl-[acp] + L-alanine zwitterion <-> 8-amino-7-oxononanoic acid zwitterion + CO(2) + holo-[acyl-carrier protein] | intracellular | 2.3.1.47 | MetaCyc_GJ99_1799_MONOMER | -
MNXR64009_i | a cis-delta17-C36:1-[acp] + a malonyl-[acp] <-> a cis-delta19-3-oxo-C38:1-[acp] + CO(2) + holo-[acyl-carrier protein] | intracellular | 2.3.1.41 | MetaCyc_GJ99_1754_MONOMER or MetaCyc_GJ99_2750_MONOMER or MetaCyc_GJ99_2764_MONOMER | -
MNXR63775_i | H2O + a stearoyl-[acp] <-> H(+) + stearate + holo-[acyl-carrier protein] | intracellular | 3.1.2.14 | - | -
MNXR64020_i | a cis-delta11-3-oxo-C30:1-[acp] + CO(2) + holo-[acyl-carrier protein] <-> a cis-delta9-C28:1-[acp] + a malonyl-[acp] | intracellular | 2.3.1.41 | MetaCyc_GJ99_1754_MONOMER or MetaCyc_GJ99_2750_MONOMER or MetaCyc_GJ99_2764_MONOMER | -
MNXR64045_i | a cis-delta5-C24:1-[acp] + a malonyl-[acp] <-> a cis-delta7-3-oxo-C26:1-[acp] + CO(2) + holo-[acyl-carrier protein] | intracellular | 2.3.1.41 | MetaCyc_GJ99_1754_MONOMER or MetaCyc_GJ99_2750_MONOMER or MetaCyc_GJ99_2764_MONOMER | -
MNXR37885_i | CO(2) + a 3-oxo-palmitoyl-[acp] + holo-[acyl-carrier protein] <-> a myristoyl-[acp] + a malonyl-[acp] | intracellular | 2.3.1.41 | MetaCyc_GJ99_1754_MONOMER or MetaCyc_GJ99_2750_MONOMER or MetaCyc_GJ99_2764_MONOMER | -
MNXR63797_i | H(+) + a myristoyl-[acp] + malonyl-CoA <-> CoA + CO(2) + a 3-oxo-palmitoyl-[acp] | intracellular | 2.3.1.41 | MetaCyc_GJ99_2844_MONOMER or MetaCyc_GJ99_1754_MONOMER or MetaCyc_GJ99_2750_MONOMER or MetaCyc_GJ99_2764_MONOMER | -
MNXR23882_i | H(+) + NADPH + a 3-oxo-palmitoyl-[acp] <-> an (R)-3-hydroxypalmitoyl-[acp] + NADP(+) | intracellular | 1.1.1.100 | - | -
MNXR20008_i | H2O + a trans hexadecenoyl-[acp] <-> an (R)-3-hydroxypalmitoyl-[acp] | intracellular | 4.2.1.59 | - | -
MNXR24381_i | a (1'-hydroxy-3',5'-dioxo-2'-(3''-oxobutanoyl)cyclohexyl)-3,5-dioxohexanethioate-[PKS-acp] + NADPH <-> a (1',5'-dihydroxy-3'-oxo-2'-(3''-oxobutanoyl)cyclohexyl)-3,5-dioxohexanethioate-[PKS-acp] + NADP(+) | intracellular | 1.3.1.- | MetaCyc_GJ99_3685_MONOMER or MetaCyc_GJ99_3929_MONOMER | -
MNXR7361_i: N,N-dimethyl-1,4-phenylenediamine, aniline:NADP+ oxidoreductase | 2 H(+) + 4-(dimethylamino)azobenzene + 2 NADPH <-> N,N-dimethyl-1,4-phenylenediamine + 2 NADP(+) + aniline | intracellular | 1.7.1.6 | MetaCyc_GJ99_336_MONOMER | -
MNXR37828_i | 3 H(+) + NADP(+) + divinyl protochlorophyllide a <-> NADPH + 131-oxo-magnesium-protoporphyrin IX 13-monomethyl ester | intracellular | 1.14.13.- | - | -
MNXR37827_i | 3 H(+) + NADP(+) + 131-oxo-magnesium-protoporphyrin IX 13-monomethyl ester <-> NADPH + 131-hydroxy-magnesium-protoporphyrin IX 13-monomethyl ester | intracellular | 1.14.13.- | - | -
MNXR52397_i | H2O + NADPH + magnesium-protoporphyrin IX 13-monomethyl ester <-> 3 H(+) + NADP(+) + 131-hydroxy-magnesium-protoporphyrin IX 13-monomethyl ester | intracellular | 1.14.13.- | - | -
MNXR5632_i | H(+) + oxalatosuccinate(3-) + NADPH <-> D-threo-isocitrate(3-) + NADP(+) | intracellular | 1.1.1.-, 1.1.1.42 | MetaCyc_GJ99_2588_MONOMER or MetaCyc_GJ99_2531_MONOMER | -
MNXR3069_i | D-threo-isocitrate(3-) + NADP(+) <-> CO(2) + 2-oxoglutarate + NADPH | intracellular | 1.1.1.42 | MetaCyc_GJ99_2588_MONOMER or MetaCyc_GJ99_2531_MONOMER | -
MNXR595_i: 2-Oxoglutarate dehydrogenase complex | CoA + 2-oxoglutarate + NAD(+) <-> NADH(2-) + CO(2) + succinyl-CoA(5-) | intracellular | 1.2.1.52, 1.2.4.2, 1.8.1.4, 2.3.1.61 | Shew185_2507 or Shew185_2508 or Shew185_3932 | -
MNXR48458_i: 2-oxoglutarate:[dihydrolipoyllysine-residue succinyltransferase]-lipoyllysine 2-oxidoreductase (decarboxylating, acceptor-succinylating) | 2 H(+) + 2-oxoglutarate + Enzyme N6-(lipoyl)lysine <-> CO(2) + [Dihydrolipoyllysine-residue succinyltransferase] S-succinyldihydrolipoyllysine | intracellular | 1.2.4.2 | Shew185_2507 or Shew185_2508 or Shew185_3932 | -
MNXR55423_i: R09094 | H(+) + formate <-> CO(2) + H2 | intracellular | - | Shew185_0099 or Shew185_0101 or Shew185_0102 or Shew185_2546 or Shew185_3493 or Shew185_4106 or Shew185_4107 or Shew185_4108 or Shew185_4110 or Shew185_4111 or Shew185_4112 or MetaCyc_GJ99_4288_MONOMER | -
MNXR5662_i: RXN-13158.c | NAD(+) + (2R,3S)-3-isopropylmalate(2-) <-> NADH(2-) + CO(2) + 4-methyl-2-oxopentanoate | intracellular | 1.1.1.85 | Shew185_0386 or MetaCyc_GJ99_403_MONOMER | -
MNXR61998_i | H(+) + 4-methyl-2-oxopentanoate + an [apo BCAA dehydrogenase E2 protein] N6-lipoyl-L-lysine <-> a [apo BCAA dehydrogenase E2 protein] N6-S-[3-methylbutanoyl]dihydrolipoyl-L-lysine + CO(2) | intracellular | 1.2.4.4 | MetaCyc_GJ99_2206_MONOMER | -
MNXR61993_i | a [apo BCAA dehydrogenase E2 protein] N6-S-[3-methylbutanoyl]dihydrolipoyl-L-lysine + CoA <-> an [apo BCAA dehydrogenase E2 protein] N6-dihydrolipoyl-L-lysine + isovaleryl-CoA | intracellular | 2.3.1.168 | MetaCyc_GJ99_2208_MONOMER | -
MNXR37192_i | 2-methylbutanoyl-CoA + an [apo BCAA dehydrogenase E2 protein] N6-dihydrolipoyl-L-lysine <-> [lipoamide acyltransferase] N6-S-[2-methylbutanoyl]dihydrolipoyl-L-lysine + CoA | intracellular | 2.3.1.168 | MetaCyc_GJ99_2208_MONOMER | -
MNXR20554_i | (S)-3-methyl-2-oxovalerate + an [apo BCAA dehydrogenase E2 protein] N6-lipoyl-L-lysine <-> [lipoamide acyltransferase] N6-S-[2-methylbutanoyl]dihydrolipoyl-L-lysine + CO(2) | intracellular | 1.2.4.4 | MetaCyc_GJ99_2206_MONOMER | -
MNXR63788_i | H(+) + a palmitoyl-[acp] + malonyl-CoA <-> a 3-oxo-stearoyl-[acp] + CoA + CO(2) | intracellular | 2.3.1.41 | MetaCyc_GJ99_2844_MONOMER or MetaCyc_GJ99_1754_MONOMER or MetaCyc_GJ99_2750_MONOMER or MetaCyc_GJ99_2764_MONOMER | -
RXN3O-1803 | a palmitoyl-[acp] + a malonyl-[acp] <-> a 3-oxo-stearoyl-[acp] + CO(2) + holo-[acyl-carrier protein] | intracellular | - | MetaCyc_GJ99_2844_MONOMER | -
MNXR23932_i | H(+) + a 3-oxo-stearoyl-[acp] + NADPH <-> a (R)-3-hydroxystearoyl-[acp] + NADP(+) | intracellular | 1.1.1.100 | - | -
MNXR23933_i | a trans-octadec-2-enoyl-[acp] + H2O <-> a (R)-3-hydroxystearoyl-[acp] | intracellular | 4.2.1.59 | - | -
MNXR36761_i | H2O + NADP(+) + 6-methoxy-2-octaprenylhydroquinone <-> H(+) + 2-methoxy-6-(all-trans-octaprenyl)phenol + dioxygen + NADPH | intracellular | 1.14.13.- | MetaCyc_GJ99_3799_MONOMER | -
MNXR22366_i | H(+) + NADH(2-) + 3-oxo-24-ethyl-cholest-4-ene + dioxygen <-> 3-oxo-24-ethyl-26-hydroxy-cholest-4-ene + H2O + NAD(+) | intracellular | 1.14.13.- | - | -
MNXR22365_i | H(+) + NADH(2-) + 3-oxo-24-ethyl-26-al-cholest-4-ene <-> 3-oxo-24-ethyl-26-hydroxy-cholest-4-ene + NAD(+) | intracellular | 1.1.1.- | - | -
MNXR15207_i: 2-Propyn-1-al:NAD+ oxidoreductase | H2O + prop-2-ynal + NAD(+) <-> 2 H(+) + NADH(2-) + propynoate | intracellular | 1.2.1.3 | Shew185_0248 | -
MNXR21503_i | H(+) + NADH(2-) + 3-dehydrocholate <-> isocholate + NAD(+) | intracellular | - | MetaCyc_GJ99_1585_MONOMER | -
MNXR22364_i | 2 H(+) + NADH(2-) + 3-oxo-24-ethyl-cholest-4-en-26-oate <-> 3-oxo-24-ethyl-26-al-cholest-4-ene + H2O + NAD(+) | intracellular | 1.2.1.- | - | -
MNXR23934_i | H(+) + NADH(2-) + a trans-octadec-2-enoyl-[acp] <-> a stearoyl-[acp] + NAD(+) | intracellular | 1.3.1.9 | - | -
MNXR61460_i | H(+) + NADH(2-) + bicarbonate + propanoyl-CoA <-> CoA + H2O + 2-methyl-3-oxopropanoate + NAD(+) | intracellular | 1.2.1.27 | MetaCyc_GJ99_1185_MONOMER or MetaCyc_GJ99_1526_MONOMER | -
MNXR61938_i | DNA + NAD(+) + (deoxynucleotides)(m) <-> AMP + beta-nicotinamide D-ribonucleotide + (deoxynucleotides)(m) | intracellular | 6.5.1.2 | MetaCyc_GJ99_2760_MONOMER | -
MNXR62331_i | H(+) + NADH(2-) + bicarbonate + propanoyl-CoA <-> CoA + H2O + NAD(+) + (S)-methylmalonate semialdehyde | intracellular | 1.2.1.27 | - | -
RXN-14056 | (R)-methylmalonate-semialdehyde <-> (S)-methylmalonate semialdehyde | intracellular | - | - | -
MNXR32040_i: (S)-3-methyl-2-oxopentanoate:NAD+ 2-oxidoreductase (CoA-methylbutanoylating) | CoA + (S)-3-methyl-2-oxovalerate + NAD(+) <-> NADH(2-) + CO(2) + 2-methylbutanoyl-CoA | intracellular | 1.2.1.-, 1.2.1.25 | MetaCyc_GJ99_2206_MONOMER | -
MNXR36760_i | an oxidized electron-transfer flavoprotein + 2-methylbutanoyl-CoA <-> a reduced electron-transfer flavoprotein + 2-methylbut-2-enoyl-CoA | intracellular | 1.3.8.5 | - | -
MNXR20413_i | an oxidized electron-transfer flavoprotein + glutaryl-CoA(5-) <-> a reduced electron-transfer flavoprotein + trans-glutaconyl-CoA | intracellular | 1.3.8.- | - | -
MNXR63112_i | an oxidized electron-transfer flavoprotein + decanoyl-CoA <-> a reduced electron-transfer flavoprotein + trans-dec-2-enoyl-CoA | intracellular | 1.3.8.7 | MetaCyc_GJ99_2184_MONOMER | -
MNXR62459_i | an oxidized electron-transfer flavoprotein + a medium-chain 2,3,4-saturated fatty acyl CoA <-> a reduced electron-transfer flavoprotein + a medium-chain trans-2,3-dehydroacyl-CoA | intracellular | 1.3.8.7 | MetaCyc_GJ99_2184_MONOMER | -
MNXR61857_i | an oxidized electron-transfer flavoprotein + a 2,3,4-saturated fatty acyl CoA <-> a reduced electron-transfer flavoprotein + a trans-2-enoyl-CoA | intracellular | 1.3.8.- | MetaCyc_GJ99_2184_MONOMER | -
MNXR61470_i | a reduced electron-transfer flavoprotein + L-glutamine residue <-> an ubiquinol + an oxidized electron-transfer flavoprotein | intracellular | 1.5.5.1 | MetaCyc_GJ99_293_MONOMER | -
MNXR62045_i | 5 H(+) + NADH(2-) + L-glutamine residue <-> 4 H(+) + an ubiquinol + NAD(+) | intracellular | 1.6.5.3 | - | -
MNXR62271_i | ethanol + L-glutamine residue <-> an ubiquinol + acetaldehyde | intracellular | 1.1.5.5 | MetaCyc_GJ99_1687_MONOMER or MetaCyc_GJ99_1995_MONOMER or MetaCyc_GJ99_2901_MONOMER | -
MNXR63906_i | 4 H(+) + 2 H2O + 2 L-glutamine residue <-> 4 H(+) + 2 an ubiquinol + dioxygen | intracellular | 1.10.3.- | MetaCyc_GJ99_3091_MONOMER or MetaCyc_GJ99_3569_MONOMER or MetaCyc_GJ99_3570_MONOMER | -
MNXR63900_i | L-glutamine residue + sn-glycerol 3-phosphate(2-) <-> an ubiquinol + glycerone phosphate | intracellular | 1.1.5.3 | - | -
MNXR62587_i | 5 H(+) + 2 H2O + 2 L-glutamine residue <-> 5 H(+) + 2 an ubiquinol + dioxygen | intracellular | 1.10.3.10, 1.10.3.11 | MetaCyc_GJ99_3091_MONOMER or MetaCyc_GJ99_3569_MONOMER or MetaCyc_GJ99_3570_MONOMER | -
MNXR64189_i | succinate(2-) + L-glutamine residue <-> an ubiquinol + fumarate(2-) | intracellular | 1.3.5.1 | MetaCyc_GJ99_2575_MONOMER | -
MNXR63984_i | H(+) + an ubiquinol + (S)-1-pyrroline-5-carboxylate <-> L-proline + L-glutamine residue | intracellular | - | MetaCyc_GJ99_908_MONOMER | -
MNXR63907_i | 8 H(+) + 2 H2O + 2 L-glutamine residue <-> 8 H(+) + 2 an ubiquinol + dioxygen | intracellular | 1.10.3.10 | MetaCyc_GJ99_4356_MONOMER or MetaCyc_GJ99_4357_MONOMER | -
MNXR21696_i | H(+) + an ubiquinol + S-adenosyl-L-homocysteine <-> S-adenosyl-L-methionine + a demethylated ubiquinol | intracellular | 2.1.1.64 | MetaCyc_GJ99_2351_MONOMER | -
MNXR62389_i | S-adenosyl-L-homocysteine + malonyl-CoA methyl ester <-> S-adenosyl-L-methionine + malonyl-CoA | intracellular | 2.1.1.197 | - | -
MNXR63794_i | H(+) + an octanoyl-[acp] + malonyl-CoA <-> CoA + CO(2) + a 3-oxo-decanoyl-[acp] | intracellular | 2.3.1.41 | MetaCyc_GJ99_2844_MONOMER or MetaCyc_GJ99_1754_MONOMER or MetaCyc_GJ99_2750_MONOMER or MetaCyc_GJ99_2764_MONOMER | -
MNXR37882_i | CO(2) + a 3-oxo-decanoyl-[acp] + holo-[acyl-carrier protein] <-> an octanoyl-[acp] + a malonyl-[acp] | intracellular | 2.3.1.41 | - | -
MNXR63989_i | an octanoyl-[acp] + lipoylprotein <-> a [lipoyl-carrier protein] N6-octanoyl-L-lysine + holo-[acyl-carrier protein] | intracellular | 2.3.1.181 | MetaCyc_GJ99_3442_MONOMER | -
MNXR63990_i | 2 5'-deoxyadenosine + 2 L-methionine zwitterion + a [lipoyl-carrier protein] N6-lipoyl-L-lysine <-> 2 S-adenosyl-L-methionine + a [lipoyl-carrier protein] N6-octanoyl-L-lysine + 2 hydrogen sulfide | intracellular | 2.8.1.8 | MetaCyc_GJ99_3443_MONOMER | -
MNXR63877_i | ATP + octanoate + lipoylprotein <-> diphosphate(3-) + AMP + a [lipoyl-carrier protein] N6-octanoyl-L-lysine | intracellular | - | - | -
MNXR22359_i | diphosphate(3-) + AMP + 3,24-dioxocholest-4-en-26-oyl-CoA <-> CoA + ATP + 3,24-dioxo-cholest-4-en-26-oate | intracellular | 6.2.1.- | - | -
MNXR62686_i | 2 H(+) + propanoyl-CoA + 3,24-dioxo-cholest-4-en-26-oate <-> 3-oxo-24-(isopropanoyl)-cholest-4,24-dien-26-oyl-CoA + H2O | intracellular | 3.1.2.- | - | -
MNXR22361_i | H(+) + 3-oxo-24-(isopropanoyl)-cholest-4,24-dien-26-oyl-CoA + ADP + phosphate <-> 3-oxo-24-ethyl-cholest-4,24-dien-26-oyl-CoA + ATP + bicarbonate | intracellular | 6.4.1.- | - | -
MNXR62687_i | 3-oxo-24-ethyl-cholest-4,24-dien-26-oyl-CoA + AH2 <-> 3-oxo-24-ethyl-cholest-4-en-26-oyl-CoA + an oxidized electron acceptor | intracellular | 1.3.99.- | - | -
MNXR22363_i | 2 H(+) + 3-oxo-24-ethyl-cholest-4-en-26-oate + CoA + ATP <-> 3-oxo-24-ethyl-cholest-4-en-26-oyl-CoA + diphosphate(3-) + AMP | intracellular | 6.2.1.- | - | -
MNXR59141_i: Deoxynucleoside triphosphate:DNA deoxynucleotidyltransferase | 2'-deoxyribonucleoside triphosphate + DNA <-> diphosphate(3-) + DNA | intracellular | 2.7.7.31, 2.7.7.49, 2.7.7.7 | MetaCyc_GJ99_2240_MONOMER or MetaCyc_GJ99_1659_MONOMER or MetaCyc_GJ99_2_MONOMER or MetaCyc_GJ99_1496_MONOMER or MetaCyc_GJ99_2063_MONOMER or MetaCyc_GJ99_2405_MONOMER or MetaCyc_GJ99_2407_MONOMER or MetaCyc_GJ99_2514_MONOMER or MetaCyc_GJ99_2691_MONOMER or MetaCyc_GJ99_3432_MONOMER or MetaCyc_GJ99_3547_MONOMER or MetaCyc_GJ99_4404_MONOMER or MetaCyc_GJ99_4482_MONOMER | -
MNXR61655_i | H2O + a RNA-DNA hybrid <-> DNA + a nucleoside monophosphate | intracellular | 3.1.26.4 | MetaCyc_GJ99_1495_MONOMER or MetaCyc_GJ99_2062_MONOMER | -
MNXR61639_i | H2O + oligonucleotide <-> a nucleoside monophosphate | intracellular | 3.1.13.3 | MetaCyc_GJ99_772_MONOMER or MetaCyc_GJ99_3898_MONOMER | -
MNXR61634_i | H2O + DNA <-> DNA + a nucleoside monophosphate | intracellular | 3.1.11.1 | MetaCyc_GJ99_1720_MONOMER | -
MNXR61640_i | a nucleoside monophosphate + polynucleotide <-> a tRNA precursor | intracellular | 3.1.13.5 | MetaCyc_GJ99_1939_MONOMER | -
MNXR38002_i | a tRNA precursor with a short 3' extension <-> an uncharged tRNA + a nucleoside monophosphate | intracellular | 3.1.13.5 | MetaCyc_GJ99_1939_MONOMER | -
MNXR24308_i | a tRNA precursor with a 5' extension <-> a single-stranded RNA + an uncharged tRNA | intracellular | 3.1.26.5 | MetaCyc_GJ99_525_MONOMER or MetaCyc_GJ99_1747_MONOMER or MetaCyc_GJ99_1775_MONOMER or MetaCyc_GJ99_4521_MONOMER | -
MNXR19665_i | a tRNA precursor with a 5' extension and a short 3' extension <-> a single-stranded RNA + a tRNA precursor with a short 3' extension | intracellular | 3.1.26.5 | MetaCyc_GJ99_525_MONOMER or MetaCyc_GJ99_1747_MONOMER or MetaCyc_GJ99_1775_MONOMER or MetaCyc_GJ99_4521_MONOMER | -
MNXR24321_i | RNase E mRNA processing substrate <-> RNase E processing product mRNA + a single-stranded RNA | intracellular | 3.1.26.12 | MetaCyc_GJ99_525_MONOMER or MetaCyc_GJ99_1747_MONOMER or MetaCyc_GJ99_1775_MONOMER | -
MNXR19661_i | RNase E degradation substrate mRNA <-> a single-stranded RNA | intracellular | 3.1.26.12 | MetaCyc_GJ99_525_MONOMER or MetaCyc_GJ99_1747_MONOMER or MetaCyc_GJ99_1775_MONOMER | -
MNXR24322_i | 5S rRNA + 2 a single-stranded RNA <-> 9S rRNA | intracellular | 3.1.26.12 | MetaCyc_GJ99_525_MONOMER or MetaCyc_GJ99_1747_MONOMER or MetaCyc_GJ99_1775_MONOMER | -
MNXR24323_i | RNase G degradation substrate mRNA <-> 2 a single-stranded RNA | intracellular | 3.1.26.12 | MetaCyc_GJ99_525_MONOMER or MetaCyc_GJ99_1747_MONOMER or MetaCyc_GJ99_1775_MONOMER | -
MNXR19663_i | RNase III mRNA processing substrate <-> RNase III processing product mRNA + 2 a single-stranded RNA | intracellular | 3.1.26.3 | MetaCyc_GJ99_525_MONOMER or MetaCyc_GJ99_1747_MONOMER or MetaCyc_GJ99_1775_MONOMER or MetaCyc_GJ99_1280_MONOMER | -
MNXR38000_i | ribonucleoside diphosphate + an uncharged tRNA <-> a tRNA precursor with a short 3' extension + phosphate | intracellular | 2.7.7.56 | MetaCyc_GJ99_386_MONOMER | -
MNXR38001_i | a tRNA precursor with a 5' extension and a short 3' extension <-> a tRNA precursor with a 5' extension + a nucleoside monophosphate | intracellular | 3.1.13.5 | MetaCyc_GJ99_1939_MONOMER | -
MNXR37944_i | a tRNA precursor with a 5' extension and a long 3' trailer <-> a tRNA precursor with a 5' extension + a nucleoside monophosphate | intracellular | 3.1.13.1 | MetaCyc_GJ99_731_MONOMER | -
MNXR37999_i | ribonucleoside diphosphate + a tRNA precursor with a 5' extension <-> a tRNA precursor with a 5' extension and a short 3' extension + phosphate | intracellular | 2.7.7.56 | MetaCyc_GJ99_386_MONOMER | -
MNXR37998_i | a tRNA precursor with a 5' extension and a long 3' trailer <-> a tRNA precursor with a 5' extension and a short 3' extension + a nucleoside monophosphate | intracellular | 3.1.13.1 | MetaCyc_GJ99_525_MONOMER or MetaCyc_GJ99_1747_MONOMER or MetaCyc_GJ99_1775_MONOMER or MetaCyc_GJ99_731_MONOMER | -
MNXR24313_i | a polycistronic tRNA precursor <-> a tRNA precursor with a 5' extension and a short 3' extension + a polycistronic tRNA precursor | intracellular | 3.1.26.12 | MetaCyc_GJ99_525_MONOMER or MetaCyc_GJ99_1747_MONOMER or MetaCyc_GJ99_1775_MONOMER | -
MNXR24306_i | a polycistronic tRNA precursor <-> a polycistronic tRNA precursor + a tRNA precursor with a 5' extension and a long 3' trailer | intracellular | 3.1.26.12 | MetaCyc_GJ99_525_MONOMER or MetaCyc_GJ99_1747_MONOMER or MetaCyc_GJ99_1775_MONOMER | -
MNXR36846_i | DNA <-> DNA + a nucleoside monophosphate | intracellular | 3.1.11.2 | MetaCyc_GJ99_2818_MONOMER | -
MNXR36848_i | a nucleoside monophosphate <-> RNase II degradation substrate mRNA | intracellular | 3.1.13.1 | MetaCyc_GJ99_525_MONOMER or MetaCyc_GJ99_1747_MONOMER or MetaCyc_GJ99_1775_MONOMER or MetaCyc_GJ99_731_MONOMER | -
MNXR38004_i | a nucleoside monophosphate <-> mutated tRNA | intracellular | 3.1.13.1 | MetaCyc_GJ99_731_MONOMER | -
MNXR61637_i | H2O + single-stranded DNA <-> a single-stranded oligodeoxyribonucleotide + a nucleoside monophosphate | intracellular | 3.1.11.6 | MetaCyc_GJ99_1381_MONOMER or MetaCyc_GJ99_3098_MONOMER | -
MNXR36394_i: 5'-ribonucleotide phosphohydrolase | H2O + a nucleoside monophosphate <-> ribonucleoside + phosphate | intracellular | 3.1.3.31, 3.1.3.5 | MetaCyc_GJ99_1768_MONOMER | -
MNXR48454_i: Nucleotide phosphohydrolase | H2O + a nucleotide <-> ribonucleoside + phosphate | intracellular | 3.1.3.31 | MetaCyc_GJ99_379_MONOMER | -
MNXR36914_i | DNA + 2,6-diamino-5-formamido-4-hydroxypyrimidine <-> a DNA containing ring-opened 7-methylguanine + H2O | intracellular | 3.2.2.23 | MetaCyc_GJ99_4461_MONOMER | -
MNXR61738_i | DNA + an alkylated nucleobase <-> an alkylated DNA + H2O | intracellular | 3.2.2.21 | MetaCyc_GJ99_4389_MONOMER | -
MNXR14612_i | diphosphate(3-) + RNA <-> RNA + ribonucleoside triphosphate | intracellular | 2.7.7.48, 2.7.7.6 | MetaCyc_GJ99_202_MONOMER or MetaCyc_GJ99_203_MONOMER or MetaCyc_GJ99_234_MONOMER | -
MNXR17217_i | RNA + ribonucleoside diphosphate <-> RNA + phosphate | intracellular | 2.7.7.56, 2.7.7.8 | MetaCyc_GJ99_3385_MONOMER or MetaCyc_GJ99_386_MONOMER | -
MNXR61660_i | RNA + H2O <-> a 3' phosphooligonucleotide + nucleoside 3'-phosphate | intracellular | 3.1.27.1, 3.1.27.5 | MetaCyc_GJ99_525_MONOMER or MetaCyc_GJ99_1747_MONOMER or MetaCyc_GJ99_1775_MONOMER | -
MNXR7456_i: 2'-Deoxyribonucleoside triphosphate:oxydized-thioredoxin 2'-oxidoreductase | thioredoxin + ribonucleoside triphosphate <-> thioredoxin disulfide + H2O + 2'-deoxyribonucleoside triphosphate | intracellular | 1.17.4.2 | MetaCyc_GJ99_1690_MONOMER | -
MNXR15807_i: O3-acetyl-L-serine:thiosulfate 2-amino-2-carboxyethyltransferase (reducing, L-cysteine-forming) | H(+) + thioredoxin + trioxidosulfanidosulfate(1-) + O-acetyl-L-serine zwitterion <-> thioredoxin disulfide + acetate + L-cysteine zwitterion + HSO(3)(-) | intracellular | 2.5.1.47, 2.5.1.49, 4.2.99.8 | Shew185_1067 or Shew185_2117 or Shew185_2685 or Shew185_3447 | -
MNXR1171_i: citrate oxaloacetate-lyase (forming acetate from the pro-S carboxymethyl group of citrate) | citrate <-> acetate + oxaloacetate | intracellular | 4.1.3.6 | Shew185_2513 | -
MNXR585_i: O-acetyl-L-homoserine:methanethiol 3-amino-3-carboxypropyltransferase | H(+) + acetate + L-methionine zwitterion <-> methanethiol + O-acetyl-L-homoserine zwitterion | intracellular | 2.5.1.49, 4.2.99.10 | MetaCyc_GJ99_3567_MONOMER | -